iJL208 with inactive CHTNDAe (jclachance/iJL208): Alternate Carbon Metabolism
Organism: an organism or community that the file does not name
11 reactions and 13 genes.

- H2O + Sucrose 6-phosphate => D-Fructose + D-Glucose 6-phosphate in the cytosol. Beta-fructofuranosidase (EC 3.2.1.26), encoded by Mfl515 or Mfl526.
- ATP + D-Fructose => ADP + D-Fructose 6-phosphate + H+ in the cytosol. hexokinase (D-fructose:ATP) (EC 2.7.1.1, 2.7.1.4), encoded by Mfl514.
- Chitin monomer C8H13NO5 + 3 H2O => 3 Acetate + Chitosan C6H11NO4 + 3 H+ in the extracellular space. CHTDNAe, encoded by Mfl558. Closed in the default model.
- Chitosan C6H11NO4 + 2 H2O <=> 3 D-Glucosamine in the extracellular space. CHTONASEe, encoded by Mfl347 or Mfl446.
- 6,7-Dihydropteridine + 3 H+ + Nicotinamide adenine dinucleotide phosphate - reduced => Nicotinamide adenine dinucleotide phosphate + 5,6,7,8-tetrahydropteridine in the cytosol. Putative dihydropteridine reductase, bounds at 0 (EC 1.5.1.34), encoded by Mfl289. Closed in the default model.
- D-Glucosamine 6-phosphate + H2O => D-Fructose 6-phosphate + Ammonium in the cytosol. Glucosamine-6-phosphate deaminase (EC 3.5.99.6), encoded by Mfl031.
- 2-Deoxy-D-ribose 1-phosphate <=> 2-Deoxy-D-ribose 5-phosphate in the cytosol. Phosphopentomutase 2 (deoxyribose) (EC 5.4.2.7), encoded by Mfl120.
- 2-Deoxy-D-ribose 5-phosphate => Acetaldehyde + Glyceraldehyde 3-phosphate in the cytosol. deoxyribose-phosphate aldolase (EC 4.1.2.4), encoded by Mfl121 or Mfl639.
- ATP + D-Ribose => ADP + H+ + alpha-D-Ribose 5-phosphate in the cytosol. ribokinase (EC 2.7.1.15), encoded by rbsK [Mfl642].
- alpha-D-Ribose 5-phosphate <=> alpha-D-Ribose 1-phosphate in the cytosol. Phosphopentomutase (EC 5.4.2, 5.4.2.2, 5.4.2.7), encoded by Mfl120.
- H2O + alpha,alpha'-Trehalose 6-phosphate => D-Glucose 6-phosphate + D-Glucose in the cytosol. trehalose-6-phosphate hydrolase (EC 3.2.1.122, 3.2.1.93), encoded by Mfl499.

Genes: Mfl515, Mfl526, Mfl558, Mfl347, Mfl446, Mfl289, Mfl121, Mfl639, Mfl031, Mfl514, Mfl120, rbsK, Mfl499